One subsystem of rk_E_siliculosus (natJimenez/eukaryo_methods), a genome-scale metabolic model of an organism or community that the file does not name: 12 reactions and 9 genes.
The model file names no subsystems; reactions are grouped by the subsystem or pathway that their identifiers have in BiGG, VMH, KEGG or MetaCyc, so a group may be only a fragment of its pathway.

reaction | equation | compartment | EC | gene rule | PMID
N6-(L-1,3-Dicarboxypropyl)-L-lysine:NADP+ oxidoreductase | H2O + NADP+ + N6-(L-1,3-Dicarboxypropyl)-L-lysine <=> NADPH + L-Glutamate + H+ + L-2-Aminoadipate 6-semialdehyde | system | 1.5.1.10 | CBJ29508.1 | -
L-2-aminoadipate-6-semialdehyde:NADP+ 6-oxidoreductase | NADPH + H+ + alpha-Aminoadipoyl-S-acyl enzyme <=> NADP+ + L-2-Aminoadipate 6-semialdehyde + Holo-Lys2 | system | 1.2.1.95 | CBN78806.1 | -
L-2-aminoadipate-6-semialdehyde:NADP+ 6-oxidoreductase | L-2-Aminoadipate adenylate + Holo-Lys2 <=> AMP + alpha-Aminoadipoyl-S-acyl enzyme | system | 1.2.1.95 | CBN78806.1 | -
LL-2,6-diaminoheptanedioate:2-oxoglutarate aminotransferase | 2-Oxoglutarate + LL-2,6-Diaminoheptanedioate <=> H2O + L-Glutamate + 2,3,4,5-Tetrahydrodipicolinate | system | 2.6.1.83 | CBJ29029.1 | -
2,3,4,5-tetrahydrodipicolinate:NAD+ 4-oxidoreductase | H2O + NAD+ + 2,3,4,5-Tetrahydrodipicolinate <=> NADH + H+ + (2S,4S)-4-Hydroxy-2,3,4,5-tetrahydrodipicolinate | system | 1.17.1.8 | CBN74026.1 | -
2,3,4,5-tetrahydrodipicolinate:NADP+ 4-oxidoreductase | H2O + NADP+ + 2,3,4,5-Tetrahydrodipicolinate <=> NADPH + H+ + (2S,4S)-4-Hydroxy-2,3,4,5-tetrahydrodipicolinate | system | 1.17.1.8 | CBN74026.1 | -
L-aspartate-4-semialdehyde hydro-lyase [adding pyruvate and cyclizing; (2S,4S)-4-hydroxy-2,3,4,5-tetrahydrodipicolinate-forming] | Pyruvate + L-Aspartate 4-semialdehyde <=> H2O + (2S,4S)-4-Hydroxy-2,3,4,5-tetrahydrodipicolinate | system | 4.3.3.7 | CBJ32169.1 | -
LL-2,6-Diaminoheptanedioate 2-epimerase | LL-2,6-Diaminoheptanedioate <=> meso-2,6-Diaminoheptanedioate | system | 5.1.1.7 | CBJ32916.1 | -
meso-2,6-diaminoheptanedioate carboxy-lyase (L-lysine-forming) | meso-2,6-Diaminoheptanedioate <=> CO2 + L-Lysine | system | 4.1.1.20 | CBJ32423.1 or CBJ32419.1 | -
L-2-aminoadipate-6-semialdehyde:NADP+ 6-oxidoreductase; | ATP + L-2-Aminoadipate <=> Diphosphate + L-2-Aminoadipate adenylate | system | 1.2.1.95 | CBN78806.1 | -
(R)-2-hydroxybutane-1,2,4-tricarboxylate hydro-lyase | (R)-2-Hydroxybutane-1,2,4-tricarboxylate <=> H2O + (Z)-But-1-ene-1,2,4-tricarboxylate | system | 4.2.1.114, 4.2.1.- | CBJ30630.1 | -
MNXR113401 | (2R,3R)-3-Methylglutamyl-5-semialdehyde-N6-lysine <=> H2O + L-Pyrrolysine | system | - | - | -

Subsystem: Lysine biosynthesis